ethylene glycol degradation in an organism or community that the file does not name
Subsystem of BA (cumbof/muODE), a genome-scale metabolic model of an organism or community that the file does not name. It holds 4 reactions and 1 gene.

1. 1,2-Ethanediol:NAD+ oxidoreductase (rxn01305_c0), EC 1.1.1.77
   NAD + 1,2-Ethanediol ⇌ H+ + NADH + Glycolaldehyde  (cytosol)
   Genes: AP009256_1_414
   KEGG R01781; MetaNetX MNXR107167

2. Propane-1,2-diol:NAD+ oxidoreductase (rxn01615_c0), EC 1.1.1.77
   NAD + 1,2-Propanediol ⇌ H+ + NADH + L-Lactaldehyde  (cytosol)
   Genes: AP009256_1_414
   KEGG R02257; MetaNetX MNXR107413

3. (S)-Propane-1,2-diol:NAD+ oxidoreductase (rxn15317_c0), EC 1.1.1.77
   NAD + (2S)-propane-1,2-diol ⇌ H+ + NADH + L-Lactaldehyde  (cytosol)
   Genes: AP009256_1_414

4. (R)-Propane-1,2-diol:NAD+ oxidoreductase (rxn02209_c0), EC 1.1.1.77
   NAD + (R)-1,2-Propanediol ⇌ H+ + NADH + D-Lactaldehyde  (cytosol)
   Genes: AP009256_1_414
   KEGG R03080; MetaNetX MNXR95713